Pathway: Fatty acid metabolism - Alkalicoccus halolimnae
KEGG pathway ahal01212
Organism: Alkalicoccus halolimnae (Prokaryotes > Bacteria > Bacilli > Alkalicoccus)
Genes are placed on KEGG's reference pathway by orthology. The organism may not use every step.
Class: Pathway map

Fatty acid biosynthesis, elongation (module M00083, complete in this genome)
(1) Acetyl-[acyl-carrier protein] + Malonyl-[acyl-carrier protein] => Acetoacetyl-[acp]. Acetyl-[acyl-carrier protein] + Malonyl-[acyl-carrier protein] <=> Acetoacetyl-[acp] + CO2 + Acyl-carrier protein (R04355, EC 2.3.1.179). Catalysed by 3-oxoacyl-[acyl-carrier-protein] synthase II: fabF (FTX54_010530).
(2) Acetoacetyl-[acp] => (3R)-3-Hydroxybutanoyl-[acyl-carrier protein]. (3R)-3-Hydroxybutanoyl-[acyl-carrier protein] + NADP+ <=> Acetoacetyl-[acp] + NADPH + H+ (R04533, EC 1.1.1.100). Catalysed by 3-oxoacyl-[acyl-carrier protein] reductase: FTX54_000275, FTX54_009170, fabG (FTX54_009450), FTX54_012840, fabG (FTX54_015525).
(3) (3R)-3-Hydroxybutanoyl-[acyl-carrier protein] => But-2-enoyl-[acyl-carrier protein]. (3R)-3-Hydroxybutanoyl-[acyl-carrier protein] <=> But-2-enoyl-[acyl-carrier protein] + H2O (R04428, EC 4.2.1.59). Catalysed by 3-hydroxyacyl-[acyl-carrier-protein] dehydratase: fabZ (FTX54_015415).
(4) But-2-enoyl-[acyl-carrier protein] => Butyryl-[acp]. Butyryl-[acp] + NAD+ <=> But-2-enoyl-[acyl-carrier protein] + NADH + H+ (R04429, EC 1.3.1.9). Catalysed by enoyl-[acyl-carrier protein] reductase I: fabI (FTX54_010435). Alternatively: Butyryl-[acp] + NADP+ <=> But-2-enoyl-[acyl-carrier protein] + NADPH + H+ (R04430, EC 1.3.1.10, 1.3.1.104). Catalysed by enoyl-[acyl-carrier protein] reductase I: fabI; enoyl-[acyl-carrier protein] reductase III: fabL (FTX54_005865).
(5) Butyryl-[acp] + Malonyl-[acyl-carrier protein] => 3-Oxohexanoyl-[acp]. Butyryl-[acp] + Malonyl-[acyl-carrier protein] <=> 3-Oxohexanoyl-[acp] + CO2 + Acyl-carrier protein (R04952, EC 2.3.1.179). Catalysed by 3-oxoacyl-[acyl-carrier-protein] synthase II: fabF.
(6) 3-Oxohexanoyl-[acp] => (3R)-3-Hydroxyhexanoyl-[acyl-carrier protein]. (3R)-3-Hydroxyhexanoyl-[acyl-carrier protein] + NADP+ <=> 3-Oxohexanoyl-[acp] + NADPH + H+ (R04953, EC 1.1.1.100). Catalysed by 3-oxoacyl-[acyl-carrier protein] reductase: FTX54_000275, FTX54_009170, fabG, FTX54_012840.
(7) (3R)-3-Hydroxyhexanoyl-[acyl-carrier protein] => trans-Hex-2-enoyl-[acp]. (3R)-3-Hydroxyhexanoyl-[acyl-carrier protein] <=> trans-Hex-2-enoyl-[acp] + H2O (R04954, EC 4.2.1.59). Catalysed by 3-hydroxyacyl-[acyl-carrier-protein] dehydratase: fabZ.
(8) trans-Hex-2-enoyl-[acp] => Hexanoyl-[acp]. Hexanoyl-[acp] + NAD+ <=> trans-Hex-2-enoyl-[acp] + NADH + H+ (R04955, EC 1.3.1.9). Catalysed by enoyl-[acyl-carrier protein] reductase I: fabI. Alternatively: Hexanoyl-[acp] + NADP+ <=> trans-Hex-2-enoyl-[acp] + NADPH + H+ (R04956, EC 1.3.1.10, 1.3.1.104). Catalysed by enoyl-[acyl-carrier protein] reductase I: fabI; enoyl-[acyl-carrier protein] reductase III: fabL.
(9) Hexanoyl-[acp] + Malonyl-[acyl-carrier protein] => 3-Oxooctanoyl-[acp]. Hexanoyl-[acp] + Malonyl-[acyl-carrier protein] <=> 3-Oxooctanoyl-[acp] + CO2 + Acyl-carrier protein (R04957, EC 2.3.1.179). Catalysed by 3-oxoacyl-[acyl-carrier-protein] synthase II: fabF.
(10) 3-Oxooctanoyl-[acp] => (3R)-3-Hydroxyoctanoyl-[acyl-carrier protein]. (3R)-3-Hydroxyoctanoyl-[acyl-carrier protein] + NADP+ <=> 3-Oxooctanoyl-[acp] + NADPH + H+ (R04536, EC 1.1.1.100). Catalysed by 3-oxoacyl-[acyl-carrier protein] reductase: FTX54_000275, FTX54_009170, fabG, FTX54_012840.
(11) (3R)-3-Hydroxyoctanoyl-[acyl-carrier protein] => trans-Oct-2-enoyl-[acp]. (3R)-3-Hydroxyoctanoyl-[acyl-carrier protein] <=> trans-Oct-2-enoyl-[acp] + H2O (R04537, EC 4.2.1.59). Catalysed by 3-hydroxyacyl-[acyl-carrier-protein] dehydratase: fabZ.
(12) trans-Oct-2-enoyl-[acp] => Octanoyl-[acp]. Octanoyl-[acp] + NAD+ <=> trans-Oct-2-enoyl-[acp] + NADH + H+ (R04958, EC 1.3.1.9). Catalysed by enoyl-[acyl-carrier protein] reductase I: fabI. Alternatively: Octanoyl-[acp] + NADP+ <=> trans-Oct-2-enoyl-[acp] + NADPH + H+ (R04959, EC 1.3.1.10, 1.3.1.104). Catalysed by enoyl-[acyl-carrier protein] reductase I: fabI; enoyl-[acyl-carrier protein] reductase III: fabL.
(13) Octanoyl-[acp] + Malonyl-[acyl-carrier protein] => 3-Oxodecanoyl-[acp]. Octanoyl-[acp] + Malonyl-[acyl-carrier protein] <=> 3-Oxodecanoyl-[acp] + CO2 + Acyl-carrier protein (R04960, EC 2.3.1.179). Catalysed by 3-oxoacyl-[acyl-carrier-protein] synthase II: fabF.
(14) 3-Oxodecanoyl-[acp] => (3R)-3-Hydroxydecanoyl-[acyl-carrier protein]. (3R)-3-Hydroxydecanoyl-[acyl-carrier protein] + NADP+ <=> 3-Oxodecanoyl-[acp] + NADPH (R04534, EC 1.1.1.100). Catalysed by 3-oxoacyl-[acyl-carrier protein] reductase: FTX54_000275, FTX54_009170, fabG, FTX54_012840.
(15) (3R)-3-Hydroxydecanoyl-[acyl-carrier protein] => trans-Dec-2-enoyl-[acp]. (3R)-3-Hydroxydecanoyl-[acyl-carrier protein] <=> trans-Dec-2-enoyl-[acp] + H2O (R04535, EC 4.2.1.59). Catalysed by 3-hydroxyacyl-[acyl-carrier-protein] dehydratase: fabZ.
(16) trans-Dec-2-enoyl-[acp] => Decanoyl-[acp]. Decanoyl-[acp] + NAD+ <=> trans-Dec-2-enoyl-[acp] + NADH + H+ (R04961, EC 1.3.1.9). Catalysed by enoyl-[acyl-carrier protein] reductase I: fabI. Alternatively: Decanoyl-[acp] + NADP+ <=> trans-Dec-2-enoyl-[acp] + NADPH + H+ (R04962, EC 1.3.1.10, 1.3.1.104). Catalysed by enoyl-[acyl-carrier protein] reductase I: fabI; enoyl-[acyl-carrier protein] reductase III: fabL.
(17) Decanoyl-[acp] + Malonyl-[acyl-carrier protein] => 3-Oxododecanoyl-[acp]. Decanoyl-[acp] + Malonyl-[acyl-carrier protein] <=> 3-Oxododecanoyl-[acp] + CO2 + Acyl-carrier protein (R04963, EC 2.3.1.179). Catalysed by 3-oxoacyl-[acyl-carrier-protein] synthase II: fabF.
(18) 3-Oxododecanoyl-[acp] => (3R)-3-Hydroxydodecanoyl-[acyl-carrier protein]. (3R)-3-Hydroxydodecanoyl-[acyl-carrier protein] + NADP+ <=> 3-Oxododecanoyl-[acp] + NADPH + H+ (R04964, EC 1.1.1.100). Catalysed by 3-oxoacyl-[acyl-carrier protein] reductase: FTX54_000275, FTX54_009170, fabG, FTX54_012840.
(19) (3R)-3-Hydroxydodecanoyl-[acyl-carrier protein] => trans-Dodec-2-enoyl-[acp]. (3R)-3-Hydroxydodecanoyl-[acyl-carrier protein] <=> trans-Dodec-2-enoyl-[acp] + H2O (R04965, EC 4.2.1.59). Catalysed by 3-hydroxyacyl-[acyl-carrier-protein] dehydratase: fabZ.
(20) trans-Dodec-2-enoyl-[acp] => Dodecanoyl-[acyl-carrier protein]. Dodecanoyl-[acyl-carrier protein] + NAD+ <=> trans-Dodec-2-enoyl-[acp] + NADH + H+ (R04724, EC 1.3.1.9). Catalysed by enoyl-[acyl-carrier protein] reductase I: fabI. Alternatively: Dodecanoyl-[acyl-carrier protein] + NADP+ <=> trans-Dodec-2-enoyl-[acp] + NADPH + H+ (R04725, EC 1.3.1.10, 1.3.1.104). Catalysed by enoyl-[acyl-carrier protein] reductase I: fabI; enoyl-[acyl-carrier protein] reductase III: fabL.
(21) Dodecanoyl-[acyl-carrier protein] + Malonyl-[acyl-carrier protein] => 3-Oxotetradecanoyl-[acp]. Dodecanoyl-[acyl-carrier protein] + Malonyl-[acyl-carrier protein] <=> 3-Oxotetradecanoyl-[acp] + CO2 + Acyl-carrier protein (R04726, EC 2.3.1.179). Catalysed by 3-oxoacyl-[acyl-carrier-protein] synthase II: fabF.
(22) 3-Oxotetradecanoyl-[acp] => (3R)-3-Hydroxytetradecanoyl-[acyl-carrier protein]. (3R)-3-Hydroxytetradecanoyl-[acyl-carrier protein] + NADP+ <=> 3-Oxotetradecanoyl-[acp] + NADPH + H+ (R04566, EC 1.1.1.100). Catalysed by 3-oxoacyl-[acyl-carrier protein] reductase: FTX54_000275, FTX54_009170, fabG, FTX54_012840.
(23) (3R)-3-Hydroxytetradecanoyl-[acyl-carrier protein] => trans-Tetradec-2-enoyl-[acp]. (3R)-3-Hydroxytetradecanoyl-[acyl-carrier protein] <=> trans-Tetradec-2-enoyl-[acp] + H2O (R04568, EC 4.2.1.59). Catalysed by 3-hydroxyacyl-[acyl-carrier-protein] dehydratase: fabZ.
(24) trans-Tetradec-2-enoyl-[acp] => Tetradecanoyl-[acp]. Tetradecanoyl-[acp] + NAD+ <=> trans-Tetradec-2-enoyl-[acp] + NADH + H+ (R04966, EC 1.3.1.9). Catalysed by enoyl-[acyl-carrier protein] reductase I: fabI. Alternatively: Tetradecanoyl-[acp] + NADP+ <=> trans-Tetradec-2-enoyl-[acp] + NADPH + H+ (R04967, EC 1.3.1.10, 1.3.1.104). Catalysed by enoyl-[acyl-carrier protein] reductase I: fabI; enoyl-[acyl-carrier protein] reductase III: fabL.
(25) Tetradecanoyl-[acp] + Malonyl-[acyl-carrier protein] => 3-Oxohexadecanoyl-[acp]. Tetradecanoyl-[acp] + Malonyl-[acyl-carrier protein] <=> 3-Oxohexadecanoyl-[acp] + CO2 + Acyl-carrier protein (R04968, EC 2.3.1.179). Catalysed by 3-oxoacyl-[acyl-carrier-protein] synthase II: fabF.
(26) 3-Oxohexadecanoyl-[acp] => (3R)-3-Hydroxypalmitoyl-[acyl-carrier protein]. (3R)-3-Hydroxypalmitoyl-[acyl-carrier protein] + NADP+ <=> 3-Oxohexadecanoyl-[acp] + NADPH + H+ (R04543, EC 1.1.1.100). Catalysed by 3-oxoacyl-[acyl-carrier protein] reductase: FTX54_000275, FTX54_009170, fabG, FTX54_012840.
(27) (3R)-3-Hydroxypalmitoyl-[acyl-carrier protein] => trans-Hexadec-2-enoyl-[acp]. (3R)-3-Hydroxypalmitoyl-[acyl-carrier protein] <=> trans-Hexadec-2-enoyl-[acp] + H2O (R04544, EC 4.2.1.59). Catalysed by 3-hydroxyacyl-[acyl-carrier-protein] dehydratase: fabZ.
(28) trans-Hexadec-2-enoyl-[acp] => Hexadecanoyl-[acp]. Hexadecanoyl-[acp] + NAD+ <=> trans-Hexadec-2-enoyl-[acp] + NADH + H+ (R04969, EC 1.3.1.9). Catalysed by enoyl-[acyl-carrier protein] reductase I: fabI. Alternatively: Hexadecanoyl-[acp] + NADP+ <=> trans-Hexadec-2-enoyl-[acp] + NADPH + H+ (R04970, EC 1.3.1.10, 1.3.1.104). Catalysed by enoyl-[acyl-carrier protein] reductase I: fabI; enoyl-[acyl-carrier protein] reductase III: fabL.

Fatty acid biosynthesis, initiation (module M00082, complete in this genome)
(1) Acetyl-CoA => Malonyl-CoA. ATP + Acetyl-CoA + HCO3- <=> ADP + Orthophosphate + Malonyl-CoA (R00742, EC 6.4.1.2). Catalysed by acetyl-CoA carboxylase, biotin carboxylase subunit: FTX54_006365, accC (FTX54_007400); acetyl-CoA carboxylase carboxyl transferase subunit alpha: accA (FTX54_012780); acetyl-CoA carboxylase carboxyl transferase subunit beta: accD (FTX54_012785); acetyl-CoA carboxylase biotin carboxyl carrier protein: FTX54_006370, accB (FTX54_007395).
(2) Malonyl-CoA => Malonyl-[acyl-carrier protein]. Malonyl-CoA + Acyl-carrier protein <=> CoA + Malonyl-[acyl-carrier protein] (R01626, EC 2.3.1.39). Catalysed by [acyl-carrier-protein] S-malonyltransferase: fabD (FTX54_009455).
(3) From the substrate of step 1: Acetyl-CoA => Acetyl-[acyl-carrier protein]. Reaction R01624. No gene is listed for this step.
(4) Acetyl-[acyl-carrier protein] + Malonyl-[acyl-carrier protein] => Acetoacetyl-[acp]. Reaction R04355 (fabF), as in step 1 of module M00083.
- Alternative to steps 3-4: Acetyl-CoA + Malonyl-[acyl-carrier protein] => Acetoacetyl-[acp]. Acetyl-CoA + Malonyl-[acyl-carrier protein] <=> Acetoacetyl-[acp] + CoA + CO2 (R10707, EC 2.3.1.180). Catalysed by 3-oxoacyl-[acyl-carrier-protein] synthase III: FTX54_010535.

beta-Oxidation (module M00087, partly present)
(1) Palmitoyl-CoA => trans-Hexadec-2-enoyl-CoA. Reaction R01279. No gene is listed for this step.
(2) trans-Hexadec-2-enoyl-CoA <=> (S)-3-Hydroxyhexadecanoyl-CoA. (S)-3-Hydroxyhexadecanoyl-CoA <=> trans-Hexadec-2-enoyl-CoA + H2O (R04738, EC 4.2.1.17). Catalysed by enoyl-CoA hydratase: FTX54_012555.
(3) (S)-3-Hydroxyhexadecanoyl-CoA <=> 3-Oxopalmitoyl-CoA. (S)-3-Hydroxyhexadecanoyl-CoA + NAD+ <=> 3-Oxopalmitoyl-CoA + NADH + H+ (R04737, EC 1.1.1.35). Catalysed by 3-hydroxyacyl-CoA dehydrogenase: FTX54_013805.
(4) 3-Oxopalmitoyl-CoA <=> Tetradecanoyl-CoA + Acetyl-CoA. Tetradecanoyl-CoA + Acetyl-CoA <=> CoA + 3-Oxopalmitoyl-CoA (R03991, EC 2.3.1.16). Catalysed by acetyl-CoA acyltransferase: FTX54_013800.
(5) Tetradecanoyl-CoA => trans-Tetradec-2-enoyl-CoA. Reaction R03990. No gene is listed for this step.
(6) trans-Tetradec-2-enoyl-CoA <=> (S)-3-Hydroxytetradecanoyl-CoA. (S)-3-Hydroxytetradecanoyl-CoA <=> trans-Tetradec-2-enoyl-CoA + H2O (R04740, EC 4.2.1.17). Catalysed by enoyl-CoA hydratase: FTX54_012555.
(7) (S)-3-Hydroxytetradecanoyl-CoA <=> 3-Oxotetradecanoyl-CoA. (S)-3-Hydroxytetradecanoyl-CoA + NAD+ <=> 3-Oxotetradecanoyl-CoA + NADH (R04739, EC 1.1.1.35). Catalysed by 3-hydroxyacyl-CoA dehydrogenase: FTX54_013805.
(8) 3-Oxotetradecanoyl-CoA <=> Lauroyl-CoA + Acetyl-CoA. Lauroyl-CoA + Acetyl-CoA <=> CoA + 3-Oxotetradecanoyl-CoA (R03858, EC 2.3.1.16). Catalysed by acetyl-CoA acyltransferase: FTX54_013800.
(9) Lauroyl-CoA => 2-trans-Dodecenoyl-CoA. Reaction R03857. No gene is listed for this step.
(10) 2-trans-Dodecenoyl-CoA <=> (S)-3-Hydroxydodecanoyl-CoA. (S)-3-Hydroxydodecanoyl-CoA <=> 2-trans-Dodecenoyl-CoA + H2O (R04170, EC 4.2.1.17). Catalysed by enoyl-CoA hydratase: FTX54_012555.
(11) (S)-3-Hydroxydodecanoyl-CoA <=> 3-Oxododecanoyl-CoA. (S)-3-Hydroxydodecanoyl-CoA + NAD+ <=> 3-Oxododecanoyl-CoA + NADH + H+ (R04741, EC 1.1.1.35). Catalysed by 3-hydroxyacyl-CoA dehydrogenase: FTX54_013805.
(12) 3-Oxododecanoyl-CoA <=> Decanoyl-CoA + Acetyl-CoA. Decanoyl-CoA + Acetyl-CoA <=> CoA + 3-Oxododecanoyl-CoA (R04742, EC 2.3.1.16). Catalysed by acetyl-CoA acyltransferase: FTX54_013800.
(13) Decanoyl-CoA => trans-Dec-2-enoyl-CoA. Reaction R04754. No gene is listed for this step.
(14) trans-Dec-2-enoyl-CoA <=> (S)-Hydroxydecanoyl-CoA. (S)-Hydroxydecanoyl-CoA <=> trans-Dec-2-enoyl-CoA + H2O (R04744, EC 4.2.1.17). Catalysed by enoyl-CoA hydratase: FTX54_012555.
(15) (S)-Hydroxydecanoyl-CoA <=> 3-Oxodecanoyl-CoA. (S)-Hydroxydecanoyl-CoA + NAD+ <=> 3-Oxodecanoyl-CoA + NADH + H+ (R04743, EC 1.1.1.35). Catalysed by 3-hydroxyacyl-CoA dehydrogenase: FTX54_013805.
(16) 3-Oxodecanoyl-CoA <=> Octanoyl-CoA + Acetyl-CoA. Octanoyl-CoA + Acetyl-CoA <=> CoA + 3-Oxodecanoyl-CoA (R03778, EC 2.3.1.16). Catalysed by acetyl-CoA acyltransferase: FTX54_013800.
(17) Octanoyl-CoA => trans-Oct-2-enoyl-CoA. Reaction R03777. No gene is listed for this step.
(18) trans-Oct-2-enoyl-CoA <=> (S)-3-Hydroxyoctanoyl-CoA. (S)-3-Hydroxyoctanoyl-CoA <=> trans-Oct-2-enoyl-CoA + H2O (R04746, EC 4.2.1.17). Catalysed by enoyl-CoA hydratase: FTX54_012555.
(19) (S)-3-Hydroxyoctanoyl-CoA <=> 3-Oxooctanoyl-CoA. (S)-3-Hydroxyoctanoyl-CoA + NAD+ <=> 3-Oxooctanoyl-CoA + NADH + H+ (R04745, EC 1.1.1.35). Catalysed by 3-hydroxyacyl-CoA dehydrogenase: FTX54_013805.
(20) 3-Oxooctanoyl-CoA <=> Hexanoyl-CoA + Acetyl-CoA. Hexanoyl-CoA + Acetyl-CoA <=> CoA + 3-Oxooctanoyl-CoA (R04747, EC 2.3.1.16). Catalysed by acetyl-CoA acyltransferase: FTX54_013800.
(21) Hexanoyl-CoA => trans-Hex-2-enoyl-CoA. Hexanoyl-CoA + FAD <=> trans-Hex-2-enoyl-CoA + FADH2 (R04751, EC 1.3.8.1). Catalysed by butyryl-CoA dehydrogenase: FTX54_015700.
(22) trans-Hex-2-enoyl-CoA <=> (S)-Hydroxyhexanoyl-CoA. Reaction R04749. No gene is listed for this step.
(23) (S)-Hydroxyhexanoyl-CoA <=> 3-Oxohexanoyl-CoA. (S)-Hydroxyhexanoyl-CoA + NAD+ <=> 3-Oxohexanoyl-CoA + NADH + H+ (R04748, EC 1.1.1.35). Catalysed by 3-hydroxyacyl-CoA dehydrogenase: FTX54_013805.
(24) 3-Oxohexanoyl-CoA <=> Butanoyl-CoA + Acetyl-CoA. Acetyl-CoA + Butanoyl-CoA <=> CoA + 3-Oxohexanoyl-CoA (R01177, EC 2.3.1.16, 2.3.1.9). Catalysed by acetyl-CoA C-acetyltransferase: FTX54_015545, FTX54_015715; acetyl-CoA acyltransferase: FTX54_013800.
(25) Butanoyl-CoA <=> Crotonoyl-CoA. Butanoyl-CoA + FAD <=> FADH2 + Crotonoyl-CoA (R01175, EC 1.3.8.1). Catalysed by butyryl-CoA dehydrogenase: FTX54_015700.
(26) Crotonoyl-CoA <=> (S)-3-Hydroxybutanoyl-CoA. (S)-3-Hydroxybutanoyl-CoA <=> Crotonoyl-CoA + H2O (R03026, EC 4.2.1.17). Catalysed by enoyl-CoA hydratase: FTX54_012555.
(27) (S)-3-Hydroxybutanoyl-CoA <=> Acetoacetyl-CoA. (S)-3-Hydroxybutanoyl-CoA + NAD+ <=> Acetoacetyl-CoA + NADH + H+ (R01975, EC 1.1.1.35). Catalysed by 3-hydroxyacyl-CoA dehydrogenase: FTX54_013805.
(28) Acetoacetyl-CoA <=> Acetyl-CoA. 2 Acetyl-CoA <=> CoA + Acetoacetyl-CoA (R00238, EC 2.3.1.16, 2.3.1.9). Catalysed by acetyl-CoA C-acetyltransferase: FTX54_015545, FTX54_015715; acetyl-CoA acyltransferase: FTX54_013800.

Further reactions
- Hexadecanoic acid => Palmitoyl-CoA. ATP + Hexadecanoic acid + CoA <=> AMP + Palmitoyl-CoA + Diphosphate (R01280, EC 6.2.1.3). Catalysed by long-chain-fatty-acid---CoA ligase: FTX54_012565, FTX54_012570.
- Hexadecanoyl-[acp] => 3-Oxostearoyl-[acp]. Hexadecanoyl-[acp] + Malonyl-[acyl-carrier protein] <=> 3-Oxostearoyl-[acp] + Acyl-carrier protein + CO2 (R07762, EC 2.3.1.179). Catalysed by 3-oxoacyl-[acyl-carrier-protein] synthase II: fabF.
- 3-Oxostearoyl-[acp] => (3R)-3-Hydroxyoctadecanoyl-[acyl-carrier protein]. 3-Oxostearoyl-[acp] + NADPH + H+ <=> (3R)-3-Hydroxyoctadecanoyl-[acyl-carrier protein] + NADP+ (R07763, EC 1.1.1.100). Catalysed by 3-oxoacyl-[acyl-carrier protein] reductase: FTX54_000275, FTX54_009170, fabG, FTX54_012840.
- (3R)-3-Hydroxyoctadecanoyl-[acyl-carrier protein] => (2E)-Octadecenoyl-[acp]. (3R)-3-Hydroxyoctadecanoyl-[acyl-carrier protein] <=> (2E)-Octadecenoyl-[acp] + H2O (R07764, EC 2.3.1.-, 4.2.1.-). Catalysed by 3-hydroxyacyl-[acyl-carrier-protein] dehydratase: fabZ.
- (2E)-Octadecenoyl-[acp] => Octadecanoyl-[acyl-carrier protein]. (2E)-Octadecenoyl-[acp] + NADH + H+ <=> Octadecanoyl-[acyl-carrier protein] + NAD+ (R07765, EC 1.3.1.9). Catalysed by enoyl-[acyl-carrier protein] reductase I: fabI.

Modules complete in this genome
- beta-Oxidation, acyl-CoA synthesis (M00086)
- Fatty acid biosynthesis, initiation (M00082)
- Fatty acid biosynthesis, elongation (M00083)
